Amino Acid Metabolism in an organism or community that the file does not name
Subsystem of Eubacterium rectale ERR1022318 (petemeng/metagenomics-best-practices), a genome-scale metabolic model of an organism or community that the file does not name. It holds 3 reactions and 7 genes.
The model file names no subsystems; reactions are grouped by the subsystem or pathway that their identifiers have in BiGG, VMH, KEGG or MetaCyc, so a group may be only a fragment of its pathway.

reaction | equation | compartment | EC | gene rule | PMID
ACLS_b: 2-Acetolactate pyruvate-lyase (carboxylating) | (S)-2-Acetolactate + Thiamine diphosphate <-> Hydroxy ethyl Thiamin diphosphate + Pyruvate | cytosol | 2.2.1.6 | (ERR1022318.contigs.RAST.CDS.2920 or ERR1022318.contigs.RAST.CDS.2812) and (ERR1022318.contigs.RAST.CDS.2813 or ERR1022318.contigs.RAST.CDS.3039) | -
PLPS: Pyridoxine biosynthesis glutamine amidotransferase | Glyceraldehyde 3-phosphate + L-glutamine + D-ribulose 5-phosphate(2-) -> L-glutamate + 3 Water + proton + hydrogenphosphate + Pyridoxal 5-phosphate | cytosol | 2.4.2.- | ERR1022318.contigs.RAST.CDS.1519 or ERR1022318.contigs.RAST.CDS.1518 | -
ORNTAC: ornithine transacetylase | N(2)-acetyl-L-ornithine + L-glutamate <-> N-acetyl-L-glutamate(2-) + Ornithine | cytosol | 2.3.1.35 | ERR1022318.contigs.RAST.CDS.2870 | -

Genes: ERR1022318.contigs.RAST.CDS.2920, ERR1022318.contigs.RAST.CDS.2812, ERR1022318.contigs.RAST.CDS.2813, ERR1022318.contigs.RAST.CDS.3039, ERR1022318.contigs.RAST.CDS.2870, ERR1022318.contigs.RAST.CDS.1519, ERR1022318.contigs.RAST.CDS.1518